One subsystem of Path2Models BMID000000141662, a genome-scale metabolic model of Lactococcus lactis subsp. lactis (strain KF147): 48 reactions and 17 genes.
The model assigns no subsystems; reactions are grouped by the KEGG pathway of their KEGG reaction, so a group may be only a fragment of its pathway. Arrows are two-way because the pipeline did not curate directions.

- H(+) + NADH(2-) + trans-Hexadec-2-enoyl-[acp] <-> NAD(+) + palmitoyl-[acyl-carrier protein] in the intracellular. Hexadecanoyl-[acyl-carrier protein]:malonyl-CoA C-acyltransferase(decarboxylating, oxoacyl- and enoyl-reducing) (EC 1.3.1.9, 2.3.1.86), encoded by LLKF_1960 or LLKF_0544. KEGG R04969.
- CO(2) + 3-Oxostearoyl-[acp] + holo-[acyl-carrier protein] <-> carboxyacetyl-[acyl-carrier protein] + palmitoyl-[acyl-carrier protein] in the intracellular. R07762 (EC 2.3.1.179, 2.3.1.199, 2.3.1.41), encoded by LLKF_0795. KEGG R07762.
- H2O + palmitoyl-[acyl-carrier protein] <-> H(+) + palmitate + holo-[acyl-carrier protein] in the intracellular. Oleoyl-[acyl-carrier protein] hydrolase (EC 2.3.1.85, 3.1.2.14), encoded by LLKF_1167. KEGG R01706.
- stearate + holo-[acyl-carrier protein] <-> Octadecanoyl-[acyl-carrier protein] + H2O in the intracellular. R08163 (EC 3.1.2.14), encoded by LLKF_1167. KEGG R08163.
- H(+) + NADH(2-) + (2E)-Octadecenoyl-[acp] <-> Octadecanoyl-[acyl-carrier protein] + NAD(+) in the intracellular. R07765 (EC 1.3.1.93), encoded by LLKF_0544 or LLKF_1960. KEGG R07765.
- H(+) + NADH(2-) + trans-Tetradec-2-enoyl-[acp] <-> myristoyl-[acyl-carrier protein] + NAD(+) in the intracellular. Tetradecanoyl-[acyl-carrier protein]:malonyl-CoA C-acyltransferase(decarboxylating, oxoacyl- and enoyl-reducing) (EC 1.3.1.9, 2.3.1.86), encoded by LLKF_1960 or LLKF_0544. KEGG R04966.
- H2O + myristoyl-[acyl-carrier protein] <-> H(+) + myristate + holo-[acyl-carrier protein] in the intracellular. R08159 (EC 3.1.2.14), encoded by LLKF_1167. KEGG R08159.
- oleate + holo-[acyl-carrier protein] <-> Oleoyl-[acyl-carrier protein] + H2O in the intracellular. Oleoyl-[acyl-carrier-protein] hydrolase (EC 3.1.2.14), encoded by LLKF_1167. KEGG R02814.
- H2O + a dodecanoyl-[acp] <-> H(+) + laurate + holo-[acyl-carrier protein] in the intracellular. Dodecanoyl-[acyl-carrier-protein] hydrolase (EC 3.1.2.14, 3.1.2.21), encoded by LLKF_1167. KEGG R04014.
- CoA + acetyl-[acyl-carrier protein] <-> acetyl-CoA(4-) + holo-[acyl-carrier protein] in the intracellular. acetyl-CoA:[acyl-carrier-protein] S-acetyltransferase (EC 2.3.1.179, 2.3.1.180, 2.3.1.38, 2.3.1.41, 2.3.1.85, 2.3.1.86), encoded by LLKF_0791. KEGG R01624.
- acetyl-[acyl-carrier protein] + carboxyacetyl-[acyl-carrier protein] <-> acetoacetyl-[acyl-carrier protein] + CO(2) + holo-[acyl-carrier protein] in the intracellular. Acyl-[acyl-carrier-protein]:malonyl-[acyl-carrier-protein] C-acyltransferase (decarboxylating) (EC 2.3.1.179, 2.3.1.180, 2.3.1.41, 2.3.1.85, 2.3.1.86), encoded by LLKF_0791 or LLKF_0795. KEGG R04355.
- CO(2) + 3-oxopalmitoyl-[acyl-carrier protein] + holo-[acyl-carrier protein] <-> carboxyacetyl-[acyl-carrier protein] + myristoyl-[acyl-carrier protein] in the intracellular. Tetradecanoyl-[acyl-carrier protein]:malonyl-[acyl-carrier-protein] C-acyltransferase (decarboxylating) (EC 2.3.1.179, 2.3.1.180, 2.3.1.41, 2.3.1.85, 2.3.1.86), encoded by LLKF_0795. KEGG R04968.
- CO(2) + 3-Oxotetradecanoyl-[acp] + holo-[acyl-carrier protein] <-> carboxyacetyl-[acyl-carrier protein] + a dodecanoyl-[acp] in the intracellular. dodecanoyl-[acyl-carrier-protein]:malonyl-[acyl-carrier-protein] C-acyltransferase (decarboxylating) (EC 2.3.1.179, 2.3.1.180, 2.3.1.41, 2.3.1.85, 2.3.1.86), encoded by LLKF_0795. KEGG R04726.
- H(+) + NADH(2-) + trans-Dodec-2-enoyl-[acp] <-> a dodecanoyl-[acp] + NAD(+) in the intracellular. Dodecanoyl-[acyl-carrier protein]:malonyl-CoA C-acyltransferase(decarboxylating, oxoacyl- and enoyl-reducing) (EC 1.3.1.9, 2.3.1.86), encoded by LLKF_1960 or LLKF_0544. KEGG R04724.
- H(+) + trans-Dodec-2-enoyl-[acp] + NADPH <-> NADP(+) + a dodecanoyl-[acp] in the intracellular. Dodecanoyl-[acyl-carrier protein]: malonyl-CoA C-acyltransferase(decarboxylating, oxoacyl- and enoyl-reducing and thioester-hydrolysing) (EC 1.3.1.10, 2.3.1.85), encoded by LLKF_0544 or LLKF_1960. KEGG R04725.
- H(+) + 3-Oxostearoyl-[acp] + NADPH <-> 3-Hydroxyoctadecanoyl-[acp] + NADP(+) in the intracellular. R07763 (EC 1.1.1.100), encoded by LLKF_0794 or LLKF_0814 or LLKF_1959. KEGG R07763.
- H2O + (2E)-Octadecenoyl-[acp] <-> 3-Hydroxyoctadecanoyl-[acp] in the intracellular. R07764 (EC 4.2.1.134), encoded by LLKF_0543 or LLKF_0797. KEGG R07764.
- H(+) + 3-oxopalmitoyl-[acyl-carrier protein] + NADPH <-> (3R)-3-Hydroxypalmitoyl-[acyl-carrier protein] + NADP(+) in the intracellular. (3R)-3-Hydroxypalmitoyl-[acyl-carrier-protein]:NADP+ oxidoreductase (EC 1.1.1.100, 2.3.1.85, 2.3.1.86), encoded by LLKF_0794 or LLKF_0814 or LLKF_1959. KEGG R04543.
- H2O + trans-Hexadec-2-enoyl-[acp] <-> (3R)-3-Hydroxypalmitoyl-[acyl-carrier protein] in the intracellular. (3R)-3-Hydroxypalmitoyl-[acyl-carrier-protein] hydro-lyase (EC 2.3.1.85, 2.3.1.86, 4.2.1.59, 4.2.1.61), encoded by LLKF_0543 or LLKF_0797. KEGG R04544.
- H(+) + 3-Oxotetradecanoyl-[acp] + NADPH <-> (3R)-3-Hydroxytetradecanoyl-[acyl-carrier protein] + NADP(+) in the intracellular. (3R)-3-Hydroxytetradecanoyl-[acyl-carrier-protein]:NADP+ oxidoreductase (EC 1.1.1.100, 2.3.1.85, 2.3.1.86), encoded by LLKF_0794 or LLKF_0814 or LLKF_1959. KEGG R04566.
- H2O + trans-Tetradec-2-enoyl-[acp] <-> (3R)-3-Hydroxytetradecanoyl-[acyl-carrier protein] in the intracellular. (3R)-3-Hydroxypalmitoyl-[acyl-carrier-protein] hydro-lyase (EC 2.3.1.85, 2.3.1.86, 4.2.1.59, 4.2.1.61), encoded by LLKF_0543 or LLKF_0797. KEGG R04568.
- H(+) + 3-Oxododecanoyl-[acp] + NADPH <-> (R)-3-Hydroxydodecanoyl-[acp] + NADP(+) in the intracellular. (3R)-3-Hydroxydodecanoyl-[acyl-carrier-protein]:NADP+ oxidoreductase (EC 1.1.1.100, 2.3.1.85, 2.3.1.86), encoded by LLKF_0794 or LLKF_0814 or LLKF_1959. KEGG R04964.
- H2O + trans-Dodec-2-enoyl-[acp] <-> (R)-3-Hydroxydodecanoyl-[acp] in the intracellular. (3R)-3-Hydroxybutanoyl-[acyl-carrier-protein] hydro-lyase (EC 2.3.1.85, 2.3.1.86, 4.2.1.58, 4.2.1.59, 4.2.1.60, 4.2.1.61), encoded by LLKF_0543 or LLKF_0797. KEGG R04965.
- H(+) + 3-Oxodecanoyl-[acp] + NADPH <-> (3R)-3-Hydroxydecanoyl-[acyl-carrier protein] + NADP(+) in the intracellular. (3R)-3-Hydroxydecanoyl-[acyl-carrier-protein]:NADP+ oxidoreductase (EC 1.1.1.100, 2.3.1.85, 2.3.1.86), encoded by LLKF_0794 or LLKF_0814 or LLKF_1959. KEGG R04534.
- H2O + trans-Dec-2-enoyl-[acp] <-> (3R)-3-Hydroxydecanoyl-[acyl-carrier protein] in the intracellular. (3R)-3-Hydroxybutanoyl-[acyl-carrier-protein] hydro-lyase (EC 2.3.1.85, 2.3.1.86, 4.2.1.58, 4.2.1.59, 4.2.1.60, 4.2.1.61), encoded by LLKF_0543 or LLKF_0797. KEGG R04535.
- H(+) + 3-Oxooctanoyl-[acp] + NADPH <-> (3R)-3-Hydroxyoctanoyl-[acyl-carrier protein] + NADP(+) in the intracellular. (3R)-3-Hydroxyoctanoyl-[acyl-carrier-protein]:NADP+ oxidoreductase (EC 1.1.1.100, 2.3.1.85, 2.3.1.86), encoded by LLKF_0794 or LLKF_0814 or LLKF_1959. KEGG R04536.
- H2O + trans-Oct-2-enoyl-[acp] <-> (3R)-3-Hydroxyoctanoyl-[acyl-carrier protein] in the intracellular. (3R)-3-Hydroxybutanoyl-[acyl-carrier-protein] hydro-lyase (EC 2.3.1.85, 2.3.1.86, 4.2.1.58, 4.2.1.59, 4.2.1.61), encoded by LLKF_0543 or LLKF_0797. KEGG R04537.
- H(+) + 3-Oxohexanoyl-[acp] + NADPH <-> (R)-3-Hydroxyhexanoyl-[acp] + NADP(+) in the intracellular. (3R)-3-Hydroxyhexanoyl-[acyl-carrier-protein]:NADP+ oxidoreductase (EC 1.1.1.100, 2.3.1.85, 2.3.1.86), encoded by LLKF_0794 or LLKF_0814 or LLKF_1959. KEGG R04953.
- H2O + trans-Hex-2-enoyl-[acp] <-> (R)-3-Hydroxyhexanoyl-[acp] in the intracellular. (3R)-3-Hydroxybutanoyl-[acyl-carrier-protein] hydro-lyase (EC 2.3.1.85, 2.3.1.86, 4.2.1.58, 4.2.1.59), encoded by LLKF_0543 or LLKF_0797. KEGG R04954.
- H(+) + acetoacetyl-[acyl-carrier protein] + NADPH <-> NADP(+) + (3R)-3-Hydroxybutanoyl-[acyl-carrier protein] in the intracellular. (3R)-3-Hydroxybutanoyl-[acyl-carrier protein]:NADP+ oxidoreductase (EC 1.1.1.100, 2.3.1.85, 2.3.1.86), encoded by LLKF_0794 or LLKF_0814 or LLKF_1959. KEGG R04533.
- H2O + But-2-enoyl-[acyl-carrier protein] <-> (3R)-3-Hydroxybutanoyl-[acyl-carrier protein] in the intracellular. (3R)-3-Hydroxybutanoyl-[acyl-carrier-protein] hydro-lyase (EC 4.2.1.58, 4.2.1.59), encoded by LLKF_0543 or LLKF_0797. KEGG R04428.
- H(+) + trans-Hexadec-2-enoyl-[acp] + NADPH <-> NADP(+) + palmitoyl-[acyl-carrier protein] in the intracellular. Hexadecanoyl-[acyl-carrier protein:malonyl-CoA C-acyltransferase(decarboxylating, oxoacyl- and enoyl-reducing and thioester-hydrolysing) (EC 1.3.1.10, 2.3.1.85), encoded by LLKF_0544 or LLKF_1960. KEGG R04970.
- H(+) + trans-Tetradec-2-enoyl-[acp] + NADPH <-> NADP(+) + myristoyl-[acyl-carrier protein] in the intracellular. Tetradecanoyl-[acyl-carrier protein]:malonyl-CoA C-acyltransferase(decarboxylating, oxoacyl- and enoyl-reducing and thioester-hydrolysing) (EC 1.3.1.10, 2.3.1.85), encoded by LLKF_0544 or LLKF_1960. KEGG R04967.
- H(+) + trans-Dec-2-enoyl-[acp] + NADPH <-> decanoyl-[acyl-carrier protein] + NADP(+) in the intracellular. Decanoyl-[acyl-carrier protein]:malonyl-CoA C-acyltransferase(decarboxylating, oxoacyl- and enoyl-reducing and thioester-hydrolysing) (EC 1.3.1.10, 2.3.1.85), encoded by LLKF_0544 or LLKF_1960. KEGG R04962.
- H(+) + NADH(2-) + trans-Dec-2-enoyl-[acp] <-> decanoyl-[acyl-carrier protein] + NAD(+) in the intracellular. Decanoyl-[acyl-carrier protein]:malonyl-CoA C-acyltransferase(decarboxylating, oxoacyl- and enoyl-reducing) (EC 1.3.1.9, 2.3.1.86), encoded by LLKF_1960 or LLKF_0544. KEGG R04961.
- CO(2) + 3-Oxododecanoyl-[acp] + holo-[acyl-carrier protein] <-> decanoyl-[acyl-carrier protein] + carboxyacetyl-[acyl-carrier protein] in the intracellular. Decanoyl-[acyl-carrier protein]:malonyl-[acyl-carrier-protein] C-acyltransferase (decarboxylating) (EC 2.3.1.179, 2.3.1.180, 2.3.1.41, 2.3.1.85, 2.3.1.86), encoded by LLKF_0795. KEGG R04963.
- CO(2) + 3-Oxodecanoyl-[acp] + holo-[acyl-carrier protein] <-> carboxyacetyl-[acyl-carrier protein] + octanoyl-[acyl-carrier protein] in the intracellular. Octanoyl-[acyl-carrier protein]:malonyl-[acyl-carrier-protein] C-acyltransferase (decarboxylating) (EC 2.3.1.179, 2.3.1.180, 2.3.1.41, 2.3.1.85, 2.3.1.86), encoded by LLKF_0795. KEGG R04960.
- CO(2) + 3-Oxooctanoyl-[acp] + holo-[acyl-carrier protein] <-> carboxyacetyl-[acyl-carrier protein] + Hexanoyl-[acp] in the intracellular. hexanoyl-[acyl-carrier protein]:malonyl-[acyl-carrier-protein] C-acyltransferase (decarboxylating) (EC 2.3.1.179, 2.3.1.180, 2.3.1.41, 2.3.1.85, 2.3.1.86), encoded by LLKF_0795. KEGG R04957.
- H(+) + NADH(2-) + trans-Hex-2-enoyl-[acp] <-> Hexanoyl-[acp] + NAD(+) in the intracellular. Hexanoyl-[acyl-carrier protein]:malonyl-CoA C-acyltransferase(decarboxylating, oxoacyl- and enoyl-reducing) (EC 1.3.1.9, 2.3.1.86), encoded by LLKF_1960 or LLKF_0544. KEGG R04955.
- H(+) + trans-Hex-2-enoyl-[acp] + NADPH <-> Hexanoyl-[acp] + NADP(+) in the intracellular. Hexanoyl-[acyl-carrier protein]:oxoacyl- and enoyl-reducing and thioester-hydrolysing) (EC 1.3.1.10, 2.3.1.85), encoded by LLKF_0544 or LLKF_1960. KEGG R04956.
- H(+) + trans-Oct-2-enoyl-[acp] + NADPH <-> NADP(+) + octanoyl-[acyl-carrier protein] in the intracellular. Octanoyl-[acyl-carrier protein]:malonyl-CoA C-acyltransferase(decarboxylating, oxoacyl- and enoyl-reducing and thioester-hydrolysing) (EC 1.3.1.10, 2.3.1.85), encoded by LLKF_0544 or LLKF_1960. KEGG R04959.
- H(+) + But-2-enoyl-[acyl-carrier protein] + NADPH <-> Butyryl-[acp] + NADP(+) in the intracellular. Butyryl-[acyl-carrier protein]:malonyl-CoA C-acyltransferase(decarboxylating, oxoacyl- and enoyl-reducing and thioester-hydrolysing) (EC 1.3.1.10), encoded by LLKF_0544 or LLKF_1960. KEGG R04430.
- H(+) + NADH(2-) + But-2-enoyl-[acyl-carrier protein] <-> Butyryl-[acp] + NAD(+) in the intracellular. Butyryl-[acyl-carrier protein]:malonyl-CoA C-acyltransferase(decarboxylating, oxoacyl- and enoyl-reducing) (EC 1.3.1.9, 2.3.1.86), encoded by LLKF_1960 or LLKF_0544. KEGG R04429.
- CO(2) + 3-Oxohexanoyl-[acp] + holo-[acyl-carrier protein] <-> carboxyacetyl-[acyl-carrier protein] + Butyryl-[acp] in the intracellular. butyryl-[acyl-carrier protein]:malonyl-[acyl-carrier-protein] C-acyltransferase (decarboxylating) (EC 2.3.1.179, 2.3.1.180, 2.3.1.41, 2.3.1.85, 2.3.1.86), encoded by LLKF_0795. KEGG R04952.
- CoA + carboxyacetyl-[acyl-carrier protein] <-> malonyl-CoA(5-) + holo-[acyl-carrier protein] in the intracellular. Malonyl-CoA:[acyl-carrier-protein] S-malonyltransferase (EC 2.3.1.0, 2.3.1.39, 2.3.1.85, 2.3.1.86), encoded by LLKF_0793 or LLKF_1214. KEGG R01626.
- H(+) + malonyl-CoA(5-) + ADP + phosphate <-> acetyl-CoA(4-) + ATP + bicarbonate in the intracellular. Acetyl-CoA:carbon-dioxide ligase (ADP-forming) (EC 6.4.1.2), encoded by LLKF_0796 or LLKF_0798 or LLKF_0799 or LLKF_0800. KEGG R00742.
- H(+) + NADH(2-) + trans-Oct-2-enoyl-[acp] <-> NAD(+) + octanoyl-[acyl-carrier protein] in the intracellular. Octanoyl-[acyl-carrier protein]:malonyl-CoA C-acyltransferase(decarboxylating, oxoacyl- and enoyl-reducing) (EC 1.3.1.9, 2.3.1.86), encoded by LLKF_1960 or LLKF_0544. KEGG R04958.
- diphosphate(3-) + AMP + palmitoyl-CoA <-> palmitate + CoA + ATP in the intracellular. Palmitate:CoA ligase (AMP-forming) (EC 6.2.1.12, 6.2.1.3), encoded by LLKF_1293. KEGG R01280.

Genes: LLKF_1960, LLKF_0544, LLKF_0543, LLKF_0797, LLKF_0795, LLKF_0794, LLKF_0814, LLKF_1959, LLKF_1167, LLKF_0791, LLKF_0793, LLKF_1214, LLKF_1293, LLKF_0796, LLKF_0798, LLKF_0799, LLKF_0800

Subsystem: Fatty acid biosynthesis